One subsystem of Path2Models BMID000000141051, a genome-scale metabolic model of Burkholderia cenocepacia (strain MC0-3): 16 reactions and 28 genes.
The model assigns no subsystems; reactions are grouped by the KEGG pathway of their KEGG reaction, so a group may be only a fragment of its pathway. Arrows are two-way because the pipeline did not curate directions.

reaction | equation | compartment | EC | gene rule | PMID
R07671 | ascorbate + Protein N(pi)-phospho-L-histidine ⇌ Protein histidine + L-ascorbate-6-phosphate | intracellular | 2.7.1.69 | Bcenmc03_2873 | -
R03277 | pyruvate + 2-hydroxy-3-oxopropanoate ⇌ 2-dehydro-3-deoxy-D-glucarate(2-) | intracellular | 4.1.2.20 | Bcenmc03_3132 or MetaCyc_GHD9_3356_MONOMER or MetaCyc_GHD9_3206_MONOMER | -
D-glucarate hydro-lyase | H2O + 2-dehydro-3-deoxy-D-glucarate(2-) ⇌ D-glucarate | intracellular | 4.2.1.40 | Bcenmc03_0276 or Bcenmc03_1139 | -
D-Glucarate hydro-lyase | H2O + 5-dehydro-4-deoxy-D-glucarate(2-) ⇌ D-glucarate | intracellular | 4.2.1.40 | Bcenmc03_0276 or Bcenmc03_1139 or MetaCyc_GHD9_1177_MONOMER or MetaCyc_GHD9_282_MONOMER | -
D-Glucuronolactone:NAD+ oxidoreductase | 3 H(+) + NADH(2-) + D-glucarate ⇌ D-glucurono-6,3-lactone + 2 H2O + NAD(+) | intracellular | 1.2.1.3 | Bcenmc03_0148 or Bcenmc03_2422 or Bcenmc03_4086 or Bcenmc03_4998 | -
UDP-glucose:NAD+ 6-oxidoreductase | H2O + UDP-D-glucose(2-) + 2 NAD(+) ⇌ 3 H(+) + 2 NADH(2-) + UDP-alpha-D-glucuronate(3-) | intracellular | 1.1.1.22 | Bcenmc03_1010 or Bcenmc03_3703 or MetaCyc_GHD9_3780_MONOMER or MetaCyc_GHD9_1042_MONOMER | -
L-galactose:NAD+ 1-oxidoreductase | H(+) + NADH(2-) + L-galactono-1,4-lactone ⇌ L-galactopyranose + NAD(+) | intracellular | 1.1.1.122, 1.1.1.316 | Bcenmc03_6312 or Bcenmc03_6554 | -
L-Arabinose:NAD+ 1-oxidoreductase | H(+) + NADH(2-) + L-arabinono-1,4-lactone ⇌ L-arabinopyranose + NAD(+) | intracellular | 1.1.1.46 | Bcenmc03_4587 | -
5-Dehydro-4-deoxy-D-glucarate tartronate-semialdehyde-lyase | pyruvate + 2-hydroxy-3-oxopropanoate ⇌ 5-dehydro-4-deoxy-D-glucarate(2-) | intracellular | 4.1.2.20 | Bcenmc03_3132 or MetaCyc_GHD9_3356_MONOMER or MetaCyc_GHD9_3206_MONOMER | -
galactarate hydro-lyase (5-dehydro-4-deoxy-D-glucarate-forming) | H2O + 5-dehydro-4-deoxy-D-glucarate(2-) ⇌ D-galactarate | intracellular | 4.2.1.42 | Bcenmc03_4952 or MetaCyc_GHD9_5030_MONOMER | -
5-Dehydro-4-deoxy-D-glucarate hydro-lyase (decarboxylating) | H(+) + 5-dehydro-4-deoxy-D-glucarate(2-) ⇌ CO(2) + H2O + 2,5-dioxopentanoate | intracellular | 4.2.1.41 | Bcenmc03_4951 or MetaCyc_GHD9_5029_MONOMER | -
2,5-dioxopentanoate:NADP+ 5-oxidoreductase | H2O + NADP(+) + 2,5-dioxopentanoate ⇌ 2 H(+) + 2-oxoglutarate + NADPH | intracellular | 1.2.1.-, 1.2.1.26, 1.2.1.3 | Bcenmc03_0148 or Bcenmc03_2422 or Bcenmc03_4086 or Bcenmc03_4998 or MetaCyc_GHD9_6030_MONOMER | -
2-Dehydro-3-deoxy-L-arabinonate hydro-lyase | H2O + 2,5-dioxopentanoate ⇌ 2-dehydro-3-deoxy-L-arabinonate | intracellular | 4.2.1.43 | Bcenmc03_4586 | -
L-Arabinonate hydro-lyase | L-arabinonate ⇌ 2-dehydro-3-deoxy-L-arabinonate + H2O | intracellular | 4.2.1.25 | Bcenmc03_4585 | -
L-Gulono-1,4-lactone lactonohydrolase | H2O + L-gulono-1,4-lactone ⇌ H(+) + L-gulonate | intracellular | 3.1.1.17, 3.1.1.25 | Bcenmc03_4874 | -
L-Arabinono-1,4-lactone lactonohydrolase | H(+) + L-arabinonate ⇌ L-arabinono-1,4-lactone + H2O | intracellular | 3.1.1.15 | Bcenmc03_4591 | -

Genes: Bcenmc03_1010, Bcenmc03_3703, MetaCyc_GHD9_3780_MONOMER, MetaCyc_GHD9_1042_MONOMER, Bcenmc03_0148, Bcenmc03_2422, Bcenmc03_4086, Bcenmc03_4998, MetaCyc_GHD9_6030_MONOMER, Bcenmc03_2873, Bcenmc03_6312, Bcenmc03_6554, Bcenmc03_3132, MetaCyc_GHD9_3356_MONOMER, MetaCyc_GHD9_3206_MONOMER, Bcenmc03_0276, Bcenmc03_1139, MetaCyc_GHD9_1177_MONOMER, MetaCyc_GHD9_282_MONOMER, Bcenmc03_4952, MetaCyc_GHD9_5030_MONOMER, Bcenmc03_4951, MetaCyc_GHD9_5029_MONOMER, Bcenmc03_4874, Bcenmc03_4586, Bcenmc03_4585, Bcenmc03_4587, Bcenmc03_4591

Subsystem: Ascorbate and aldarate metabolism